1311.625 (emmamglass/ProbioticsAndWomensHealth): Nicotinate and nicotinamide metabolism
Organism: Streptococcus agalactiae
15 reactions and 19 genes.
The model file names no subsystems; reactions are grouped by the subsystem or pathway that their identifiers have in BiGG, VMH, KEGG or MetaCyc, so a group may be only a fragment of its pathway.
The model names genes by KEGG entries, such as bhl:Bache_1996. These are probably homologs, not this organism's own genes.

1. NAD diphosphatase (rxn38181_c), EC 3.6.1.22, 3.6.1.9
   H2O + NAD -> AMP + 2 H+ + Nicotinamide ribonucleotide  (cytosol)
   Genes: bhl:Bache_1996 or apel:CA267_016805

2. Nicotinamide ribonucleotide phosphohydrolase (rxn30860_c), EC 3.1.3.5
   Nicotinamide ribonucleotide + H2O <-> Phosphate + N-Ribosylnicotinamide  (cytosol)
   Genes: sagt:GBSCOH1_1193 or llm:llmg_0192 or bih:BIP78_1623 or paee:R70331_06225

3. N-Ribosylnicotinamide:orthophosphate ribosyltransferase (rxn01646_c), EC 2.4.2.1
   N-Ribosylnicotinamide + Phosphate <-> Nicotinamide + H+ + Ribose 1-phosphate  (cytosol)
   Genes: sagt:GBSCOH1_1084 or sag:SAG1180

4. Nicotinamidase (rxn38280_c), EC 3.5.1.19, 3.5.1.4
   H2O + Nicotinamide <-> NH3 + Niacin  (cytosol)
   Genes: tep:TepRe1_1603

5. Nicotinate D-ribonucleoside:orthophosphate ribosyltransferase (rxn01647_c), EC 2.4.2.1
   Nicotinate D-ribonucleoside + Phosphate <-> Niacin + H+ + Ribose 1-phosphate  (cytosol)
   Genes: sagt:GBSCOH1_1084 or sag:SAG1180

6. Nicotinate Phosphoribosyltransferase (rxn31946_c), EC 2.4.2.11
   PPi + Nicotinate ribonucleotide <-> PRPP + Niacin  (cytosol)
   Genes: aaxa:NCTC10138_01451 or sagt:GBSCOH1_0278

7. ATP:N-ribosylnicotinamide 5'-phosphotransferase (rxn01671_c), EC 2.7.1.22
   ATP + N-Ribosylnicotinamide <-> ADP + H+ + Nicotinamide ribonucleotide  (cytosol)
   Genes: smf:Smon_0517

8. Atp:Nicotinamide-Nucleotide Adenylyltransferase, Nucleus (rxn35311_c), EC 2.7.7.1, 2.7.7.18
   ATP + Nicotinamide ribonucleotide <-> NAD + PPi  (cytosol)
   Genes: sagt:GBSCOH1_1513 or cpro:CPRO_05830 or smf:Smon_0517 or mul:MUL_3692

9. Nicotinamide-D-ribonucleotide amidohydrolase (rxn01669_c), EC 3.5.1.42
   H2O + Nicotinamide ribonucleotide <-> NH3 + Nicotinate ribonucleotide  (cytosol)
   Genes: sagt:GBSCOH1_1895

10. Nicotinate D-ribonucleotide phosphohydrolase (rxn02400_c), EC 3.1.3.5
   Nicotinate ribonucleotide + H2O -> Phosphate + Nicotinate D-ribonucleoside  (cytosol)
   Genes: sagt:GBSCOH1_1193 or llm:llmg_0192 or bih:BIP78_1623 or paee:R70331_06225

11. Atp:Nicotinamide-Nucleotide Adenylyltransferase, Nucleus (rxn35310_c), EC 2.7.7.1, 2.7.7.18
   ATP + Nicotinate ribonucleotide -> PPi + Deamido-NAD  (cytosol)
   Genes: sagt:GBSCOH1_1513 or cpro:CPRO_05830 or smf:Smon_0517 or mul:MUL_3692

12. Nad(+) Synthetase (rxn32216_c), EC 6.3.1.5, 6.3.5.1
   Deamido-NAD + ATP + NH3 -> NAD + PPi + AMP + 2 H+  (cytosol)
   Genes: sagt:GBSCOH1_0279

13. Deamino-NAD+ nucleotidohydrolase (rxn02154_c), EC 3.6.1.22, 3.6.1.9
   H2O + Deamido-NAD <-> AMP + 2 H+ + Nicotinate ribonucleotide  (cytosol)
   Genes: bhl:Bache_1996 or apel:CA267_016805

14. N-ribosylnicotinamide ribohydrolase (rxn15165_c), EC 3.2.2.-, 3.2.2.1
   H2O + N-Ribosylnicotinamide -> H+ + Nicotinamide + beta-D-Ribofuranose  (cytosol)
   Genes: sagt:GBSCOH1_0514

15. Rxnbwi-19.X (rxn38696_c), EC 2.7.1.23
   ATP + NAD <-> NADP + ADP + H+  (cytosol)
   Genes: sag:SAG1094

Genes: sagt:GBSCOH1_1084, sag:SAG1180, sagt:GBSCOH1_1193, llm:llmg_0192, bih:BIP78_1623, paee:R70331_06225, sagt:GBSCOH1_0279, sagt:GBSCOH1_1513, cpro:CPRO_05830, smf:Smon_0517, mul:MUL_3692, aaxa:NCTC10138_01451, sagt:GBSCOH1_0278, tep:TepRe1_1603, bhl:Bache_1996, apel:CA267_016805, sagt:GBSCOH1_0514, sag:SAG1094, sagt:GBSCOH1_1895